One subsystem of 103817.8 (emmamglass/ProbioticsAndWomensHealth), a genome-scale metabolic model of Janibacter terrae: 6 reactions and 4 genes.
The model file names no subsystems; reactions are grouped by the subsystem or pathway that their identifiers have in BiGG, VMH, KEGG or MetaCyc, so a group may be only a fragment of its pathway.
Gene identifiers with a prefix, such as jte:ASJ30_07145, appear to be sequence matches in KEGG and can belong to other species.

1. rxn07686, EC 1.3.3.6
   OPC4-CoA + FAD <=> trans-2-Enoyl-OPC4-CoA + FADH2  (cytosol)
   Genes: jte:ASJ30_07145 or cdo:CDOO_09020

2. rxn07678, EC 1.3.3.6
   OPC8-CoA + FAD <=> trans-2-Enoyl-OPC8-CoA + FADH2  (cytosol)
   Genes: jte:ASJ30_07145 or cdo:CDOO_09020

3. rxn07682, EC 1.3.3.6
   OPC6-CoA + FAD <=> trans-2-Enoyl-OPC6-CoA + FADH2  (cytosol)
   Genes: jte:ASJ30_07145 or cdo:CDOO_09020

4. rxn07689, EC 2.3.1.16
   (+)-7-Isojasmonic acid CoA + Acetyl-CoA <=> 3-Oxo-OPC4-CoA + CoA  (cytosol)
   Genes: jte:ASJ30_13460 or jte:ASJ30_06945

5. rxn07681, EC 2.3.1.16
   OPC6-CoA + Acetyl-CoA <=> 3-Oxo-OPC8-CoA + CoA  (cytosol)
   Genes: jte:ASJ30_13460 or jte:ASJ30_06945

6. rxn07685, EC 2.3.1.16
   OPC4-CoA + Acetyl-CoA <=> 3-Oxo-OPC6-CoA + CoA  (cytosol)
   Genes: jte:ASJ30_13460 or jte:ASJ30_06945

Subsystem: alpha-Linolenic acid metabolism